Fructose and mannose metabolism in an organism or community that the file does not name
Subsystem of Skeletal Muscle ['T1(81414)'] (ACabbia/tissueModels-distance), a genome-scale metabolic model of an organism or community that the file does not name. It holds 12 reactions and 17 genes.
The model file names no subsystems; reactions are grouped by the subsystem or pathway that their identifiers have in BiGG, VMH, KEGG or MetaCyc, so a group may be only a fragment of its pathway.

reaction | equation | compartment | EC | gene rule | PMID
Fucokinase | ATP(4-) + L-fucose => ADP(3-) + L-fucopyranose 1-phosphate + proton | cytoplasm | 2.7.1.52 | HGNC:29500 | -
fucose-1-phosphate guanylyltransferase | L-fucopyranose 1-phosphate + GTP(4-) + proton <=> GDP-L-fucose(2-) + diphosphate(3-) | cytoplasm | 2.7.7.30 | HGNC:19661 or HGNC:3825 | -
GDP-L-fucose synthase | GDP-4-dehydro-6-deoxy-alpha-D-mannose(2-) + proton + NADPH(4-) => GDP-L-fucose(2-) + NADP(3-) | cytoplasm | 1.1.1.271 | HGNC:12390 | -
aldose reductase | D-glucopyranose + proton + NADPH(4-) => NADP(3-) + sorbitol | cytoplasm | 1.1.1.19, 1.1.1.2, 1.1.1.21 | HGNC:380 or HGNC:381 or HGNC:389 | -
sorbitol dehydrogenase | NAD(1-) + sorbitol => D-fructose + proton + NADH(2-) | cytoplasm | 1.1.1.14, 1.1.1.15 | HGNC:11184 | -
Glycolysis / Glyconeogenesis EC:2.7.1.1 | D-fructose + ITP(3-) => D-fructose 6-phosphate(2-) + proton + IDP(3-) | cytoplasm | - | HGNC:4922 or HGNC:4923 or HGNC:4925 | -
6-phosphofructo-2-kinase | ATP(4-) + D-fructose 6-phosphate(2-) => ADP(3-) + beta-D-fructofuranose 2,6-bisphosphate(4-) + proton | cytoplasm | 2.7.1.105 | HGNC:8872 or HGNC:8873 or HGNC:8874 or HGNC:8875 | -
Fructose-2,6-bisphosphate 2-phosphatase | beta-D-fructofuranose 2,6-bisphosphate(4-) + water => D-fructose 6-phosphate(2-) + hydrogenphosphate | cytoplasm | 3.1.3.46 | HGNC:3606 or HGNC:3607 or HGNC:8872 or HGNC:8873 or HGNC:8874 or HGNC:8875 | -
Glycolysis / Glyconeogenesis EC:2.7.1.1 | dATP(4-) + D-fructose => dADP(3-) + D-fructose 6-phosphate(2-) + proton | cytoplasm | - | HGNC:4922 or HGNC:4923 or HGNC:4925 | -
triokinase | ATP(4-) + D-glyceraldehyde => ADP(3-) + glyceraldehyde 3-phosphate(2-) + proton | cytoplasm | 2.7.1.28 | - | -
Glycolysis / Glyconeogenesis EC:2.7.1.1 | ITP(3-) + D-mannose => proton + IDP(3-) + D-mannose 6-phosphate | cytoplasm | 2.7.1.1 | HGNC:4922 or HGNC:4923 or HGNC:4925 | -
Glycolysis / Glyconeogenesis EC:2.7.1.1 | dATP(4-) + D-mannose => dADP(3-) + proton + D-mannose 6-phosphate | cytoplasm | 2.7.1.1 | HGNC:4922 or HGNC:4923 or HGNC:4925 | -